ecModel (SysBioChalmers/EnzymeConstrained_humanModels): Acyl-CoA hydrolysis (part 1 of 2)
Organism: Homo sapiens
422 reactions and 8 genes.

1. (arm) (arm_HMR_0154)
   H2O + propanoyl-CoA → pmet_HMR_0154  (cytosol)
   Genes: ACOT7 or ACOT2 or ACOT9 or BAAT or ACOT4 or ACOT1 or ACOT6

2. (No1) (HMR_0154No1)
   8.4175e-07 prot_O00154 [extracellular] + pmet_HMR_0154 [cytosol] → CoA [cytosol] + H+ [cytosol] + propanoate [cytosol]
   Genes: ACOT7

3. (No2) (HMR_0154No2)
   8.4175e-07 prot_P49753 [extracellular] + pmet_HMR_0154 [cytosol] → CoA [cytosol] + H+ [cytosol] + propanoate [cytosol]
   Genes: ACOT2

4. (No3) (HMR_0154No3)
   pmet_HMR_0154 [cytosol] + 1.5964e-07 prot_Q9Y305 [extracellular] → CoA [cytosol] + H+ [cytosol] + propanoate [cytosol]
   Genes: ACOT9

5. (No4) (HMR_0154No4)
   8.4175e-07 prot_Q14032 [extracellular] + pmet_HMR_0154 [cytosol] → CoA [cytosol] + H+ [cytosol] + propanoate [cytosol]
   Genes: BAAT

6. (No5) (HMR_0154No5)
   8.4175e-07 prot_Q8N9L9 [extracellular] + pmet_HMR_0154 [cytosol] → CoA [cytosol] + H+ [cytosol] + propanoate [cytosol]
   Genes: ACOT4

7. (No6) (HMR_0154No6)
   8.4175e-07 prot_Q86TX2 [extracellular] + pmet_HMR_0154 [cytosol] → CoA [cytosol] + H+ [cytosol] + propanoate [cytosol]
   Genes: ACOT1

8. (No7) (HMR_0154No7)
   1.5964e-07 prot_Q3I5F7 [extracellular] + pmet_HMR_0154 [cytosol] → CoA [cytosol] + H+ [cytosol] + propanoate [cytosol]
   Genes: ACOT6

9. (arm) (arm_HMR_0189)
   H2O + lauroyl-CoA → pmet_HMR_0189  (cytosol)
   Genes: ACOT7 or ACOT2 or BAAT or ACOT4 or ACOT1 or ACOT6

10. (No1) (HMR_0189No1)
   2.7421e-05 prot_O00154 [extracellular] + pmet_HMR_0189 [cytosol] → CoA [cytosol] + H+ [cytosol] + lauric acid [cytosol]
   Genes: ACOT7

11. (No2) (HMR_0189No2)
   2.7421e-05 prot_P49753 [extracellular] + pmet_HMR_0189 [cytosol] → CoA [cytosol] + H+ [cytosol] + lauric acid [cytosol]
   Genes: ACOT2

12. (No3) (HMR_0189No3)
   2.7421e-05 prot_Q14032 [extracellular] + pmet_HMR_0189 [cytosol] → CoA [cytosol] + H+ [cytosol] + lauric acid [cytosol]
   Genes: BAAT

13. (No4) (HMR_0189No4)
   2.7421e-05 prot_Q8N9L9 [extracellular] + pmet_HMR_0189 [cytosol] → CoA [cytosol] + H+ [cytosol] + lauric acid [cytosol]
   Genes: ACOT4

14. (No5) (HMR_0189No5)
   2.7421e-05 prot_Q86TX2 [extracellular] + pmet_HMR_0189 [cytosol] → CoA [cytosol] + H+ [cytosol] + lauric acid [cytosol]
   Genes: ACOT1

15. (No6) (HMR_0189No6)
   0.01462 prot_Q3I5F7 [extracellular] + pmet_HMR_0189 [cytosol] → CoA [cytosol] + H+ [cytosol] + lauric acid [cytosol]
   Genes: ACOT6

16. (arm) (arm_HMR_0193)
   H2O + tridecanoyl-CoA → pmet_HMR_0193  (cytosol)
   Genes: ACOT7 or ACOT2 or BAAT or ACOT4 or ACOT1 or ACOT6

17. (No1) (HMR_0193No1)
   8.4175e-07 prot_O00154 [extracellular] + pmet_HMR_0193 [cytosol] → CoA [cytosol] + H+ [cytosol] + tridecylic acid [cytosol]
   Genes: ACOT7

18. (No2) (HMR_0193No2)
   8.4175e-07 prot_P49753 [extracellular] + pmet_HMR_0193 [cytosol] → CoA [cytosol] + H+ [cytosol] + tridecylic acid [cytosol]
   Genes: ACOT2

19. (No3) (HMR_0193No3)
   8.4175e-07 prot_Q14032 [extracellular] + pmet_HMR_0193 [cytosol] → CoA [cytosol] + H+ [cytosol] + tridecylic acid [cytosol]
   Genes: BAAT

20. (No4) (HMR_0193No4)
   8.4175e-07 prot_Q8N9L9 [extracellular] + pmet_HMR_0193 [cytosol] → CoA [cytosol] + H+ [cytosol] + tridecylic acid [cytosol]
   Genes: ACOT4

21. (No5) (HMR_0193No5)
   8.4175e-07 prot_Q86TX2 [extracellular] + pmet_HMR_0193 [cytosol] → CoA [cytosol] + H+ [cytosol] + tridecylic acid [cytosol]
   Genes: ACOT1

22. (No6) (HMR_0193No6)
   1.5964e-07 prot_Q3I5F7 [extracellular] + pmet_HMR_0193 [cytosol] → CoA [cytosol] + H+ [cytosol] + tridecylic acid [cytosol]
   Genes: ACOT6

23. (arm) (arm_HMR_0197)
   H2O + myristoyl-CoA → pmet_HMR_0197  (cytosol)
   Genes: ACOT7 or ACOT2 or BAAT or ACOT4 or ACOT1 or ACOT6

24. (No1) (HMR_0197No1)
   8.4175e-07 prot_O00154 [extracellular] + pmet_HMR_0197 [cytosol] → CoA [cytosol] + H+ [cytosol] + myristic acid [cytosol]
   Genes: ACOT7

25. (No2) (HMR_0197No2)
   8.4175e-07 prot_P49753 [extracellular] + pmet_HMR_0197 [cytosol] → CoA [cytosol] + H+ [cytosol] + myristic acid [cytosol]
   Genes: ACOT2

26. (No3) (HMR_0197No3)
   8.4175e-07 prot_Q14032 [extracellular] + pmet_HMR_0197 [cytosol] → CoA [cytosol] + H+ [cytosol] + myristic acid [cytosol]
   Genes: BAAT

27. (No4) (HMR_0197No4)
   8.4175e-07 prot_Q8N9L9 [extracellular] + pmet_HMR_0197 [cytosol] → CoA [cytosol] + H+ [cytosol] + myristic acid [cytosol]
   Genes: ACOT4

28. (No5) (HMR_0197No5)
   8.4175e-07 prot_Q86TX2 [extracellular] + pmet_HMR_0197 [cytosol] → CoA [cytosol] + H+ [cytosol] + myristic acid [cytosol]
   Genes: ACOT1

29. (No6) (HMR_0197No6)
   1.41e-05 prot_Q3I5F7 [extracellular] + pmet_HMR_0197 [cytosol] → CoA [cytosol] + H+ [cytosol] + myristic acid [cytosol]
   Genes: ACOT6

30. (arm) (arm_HMR_0201)
   (9E)-tetradecenoyl-CoA + H2O → pmet_HMR_0201  (cytosol)
   Genes: ACOT7 or ACOT2 or BAAT or ACOT4 or ACOT1 or ACOT6

31. (No1) (HMR_0201No1)
   8.4175e-07 prot_O00154 [extracellular] + pmet_HMR_0201 [cytosol] → (9E)-tetradecenoic acid [cytosol] + CoA [cytosol] + H+ [cytosol]
   Genes: ACOT7

32. (No2) (HMR_0201No2)
   8.4175e-07 prot_P49753 [extracellular] + pmet_HMR_0201 [cytosol] → (9E)-tetradecenoic acid [cytosol] + CoA [cytosol] + H+ [cytosol]
   Genes: ACOT2

33. (No3) (HMR_0201No3)
   8.4175e-07 prot_Q14032 [extracellular] + pmet_HMR_0201 [cytosol] → (9E)-tetradecenoic acid [cytosol] + CoA [cytosol] + H+ [cytosol]
   Genes: BAAT

34. (No4) (HMR_0201No4)
   8.4175e-07 prot_Q8N9L9 [extracellular] + pmet_HMR_0201 [cytosol] → (9E)-tetradecenoic acid [cytosol] + CoA [cytosol] + H+ [cytosol]
   Genes: ACOT4

35. (No5) (HMR_0201No5)
   8.4175e-07 prot_Q86TX2 [extracellular] + pmet_HMR_0201 [cytosol] → (9E)-tetradecenoic acid [cytosol] + CoA [cytosol] + H+ [cytosol]
   Genes: ACOT1

36. (No6) (HMR_0201No6)
   1.5964e-07 prot_Q3I5F7 [extracellular] + pmet_HMR_0201 [cytosol] → (9E)-tetradecenoic acid [cytosol] + CoA [cytosol] + H+ [cytosol]
   Genes: ACOT6

37. (arm) (arm_HMR_0206)
   (7Z)-tetradecenoyl-CoA + H2O → pmet_HMR_0206  (cytosol)
   Genes: ACOT7 or ACOT2 or BAAT or ACOT4 or ACOT1 or ACOT6

38. (No1) (HMR_0206No1)
   8.4175e-07 prot_O00154 [extracellular] + pmet_HMR_0206 [cytosol] → (7Z)-tetradecenoic acid [cytosol] + CoA [cytosol] + H+ [cytosol]
   Genes: ACOT7

39. (No2) (HMR_0206No2)
   8.4175e-07 prot_P49753 [extracellular] + pmet_HMR_0206 [cytosol] → (7Z)-tetradecenoic acid [cytosol] + CoA [cytosol] + H+ [cytosol]
   Genes: ACOT2

40. (No3) (HMR_0206No3)
   8.4175e-07 prot_Q14032 [extracellular] + pmet_HMR_0206 [cytosol] → (7Z)-tetradecenoic acid [cytosol] + CoA [cytosol] + H+ [cytosol]
   Genes: BAAT

41. (No4) (HMR_0206No4)
   8.4175e-07 prot_Q8N9L9 [extracellular] + pmet_HMR_0206 [cytosol] → (7Z)-tetradecenoic acid [cytosol] + CoA [cytosol] + H+ [cytosol]
   Genes: ACOT4

42. (No5) (HMR_0206No5)
   8.4175e-07 prot_Q86TX2 [extracellular] + pmet_HMR_0206 [cytosol] → (7Z)-tetradecenoic acid [cytosol] + CoA [cytosol] + H+ [cytosol]
   Genes: ACOT1

43. (No6) (HMR_0206No6)
   1.5964e-07 prot_Q3I5F7 [extracellular] + pmet_HMR_0206 [cytosol] → (7Z)-tetradecenoic acid [cytosol] + CoA [cytosol] + H+ [cytosol]
   Genes: ACOT6

44. (arm) (arm_HMR_0210)
   5-tetradecenoyl-CoA + H2O → pmet_HMR_0210  (cytosol)
   Genes: ACOT7 or ACOT2 or BAAT or ACOT4 or ACOT1 or ACOT6

45. (No1) (HMR_0210No1)
   8.4175e-07 prot_O00154 [extracellular] + pmet_HMR_0210 [cytosol] → CoA [cytosol] + H+ [cytosol] + physeteric acid [cytosol]
   Genes: ACOT7

46. (No2) (HMR_0210No2)
   8.4175e-07 prot_P49753 [extracellular] + pmet_HMR_0210 [cytosol] → CoA [cytosol] + H+ [cytosol] + physeteric acid [cytosol]
   Genes: ACOT2

47. (No3) (HMR_0210No3)
   8.4175e-07 prot_Q14032 [extracellular] + pmet_HMR_0210 [cytosol] → CoA [cytosol] + H+ [cytosol] + physeteric acid [cytosol]
   Genes: BAAT

48. (No4) (HMR_0210No4)
   8.4175e-07 prot_Q8N9L9 [extracellular] + pmet_HMR_0210 [cytosol] → CoA [cytosol] + H+ [cytosol] + physeteric acid [cytosol]
   Genes: ACOT4

49. (No5) (HMR_0210No5)
   8.4175e-07 prot_Q86TX2 [extracellular] + pmet_HMR_0210 [cytosol] → CoA [cytosol] + H+ [cytosol] + physeteric acid [cytosol]
   Genes: ACOT1

50. (No6) (HMR_0210No6)
   1.5964e-07 prot_Q3I5F7 [extracellular] + pmet_HMR_0210 [cytosol] → CoA [cytosol] + H+ [cytosol] + physeteric acid [cytosol]
   Genes: ACOT6

51. (arm) (arm_HMR_0214)
   H2O + pentadecanoyl-CoA → pmet_HMR_0214  (cytosol)
   Genes: ACOT7 or ACOT2 or BAAT or ACOT4 or ACOT1 or ACOT6

52. (No1) (HMR_0214No1)
   8.4175e-07 prot_O00154 [extracellular] + pmet_HMR_0214 [cytosol] → CoA [cytosol] + H+ [cytosol] + pentadecylic acid [cytosol]
   Genes: ACOT7

53. (No2) (HMR_0214No2)
   8.4175e-07 prot_P49753 [extracellular] + pmet_HMR_0214 [cytosol] → CoA [cytosol] + H+ [cytosol] + pentadecylic acid [cytosol]
   Genes: ACOT2

54. (No3) (HMR_0214No3)
   8.4175e-07 prot_Q14032 [extracellular] + pmet_HMR_0214 [cytosol] → CoA [cytosol] + H+ [cytosol] + pentadecylic acid [cytosol]
   Genes: BAAT

55. (No4) (HMR_0214No4)
   8.4175e-07 prot_Q8N9L9 [extracellular] + pmet_HMR_0214 [cytosol] → CoA [cytosol] + H+ [cytosol] + pentadecylic acid [cytosol]
   Genes: ACOT4

56. (No5) (HMR_0214No5)
   8.4175e-07 prot_Q86TX2 [extracellular] + pmet_HMR_0214 [cytosol] → CoA [cytosol] + H+ [cytosol] + pentadecylic acid [cytosol]
   Genes: ACOT1

57. (No6) (HMR_0214No6)
   1.5964e-07 prot_Q3I5F7 [extracellular] + pmet_HMR_0214 [cytosol] → CoA [cytosol] + H+ [cytosol] + pentadecylic acid [cytosol]
   Genes: ACOT6

58. (arm) (arm_HMR_0223)
   H2O + palmitoyl-CoA → pmet_HMR_0223  (cytosol)
   Genes: ACOT7 or ACOT2 or BAAT or ACOT4 or ACOT1 or ACOT6

59. (No1) (HMR_0223No1)
   0.0075075 prot_O00154 [extracellular] + pmet_HMR_0223 [cytosol] → CoA [cytosol] + H+ [cytosol] + palmitate [cytosol]
   Genes: ACOT7

60. (No2) (HMR_0223No2)
   0.0075075 prot_P49753 [extracellular] + pmet_HMR_0223 [cytosol] → CoA [cytosol] + H+ [cytosol] + palmitate [cytosol]
   Genes: ACOT2

61. (No3) (HMR_0223No3)
   0.0075075 prot_Q14032 [extracellular] + pmet_HMR_0223 [cytosol] → CoA [cytosol] + H+ [cytosol] + palmitate [cytosol]
   Genes: BAAT

62. (No4) (HMR_0223No4)
   0.0075075 prot_Q8N9L9 [extracellular] + pmet_HMR_0223 [cytosol] → CoA [cytosol] + H+ [cytosol] + palmitate [cytosol]
   Genes: ACOT4

63. (No5) (HMR_0223No5)
   0.0075075 prot_Q86TX2 [extracellular] + pmet_HMR_0223 [cytosol] → CoA [cytosol] + H+ [cytosol] + palmitate [cytosol]
   Genes: ACOT1

64. (No6) (HMR_0223No6)
   1.6734e-05 prot_Q3I5F7 [extracellular] + pmet_HMR_0223 [cytosol] → CoA [cytosol] + H+ [cytosol] + palmitate [cytosol]
   Genes: ACOT6

65. (arm) (arm_HMR_0230)
   H2O + palmitoleoyl-CoA → pmet_HMR_0230  (cytosol)
   Genes: ACOT7 or ACOT2 or BAAT or ACOT4 or ACOT1 or ACOT6

66. (No1) (HMR_0230No1)
   8.4175e-07 prot_O00154 [extracellular] + pmet_HMR_0230 [cytosol] → CoA [cytosol] + H+ [cytosol] + palmitolate [cytosol]
   Genes: ACOT7

67. (No2) (HMR_0230No2)
   8.4175e-07 prot_P49753 [extracellular] + pmet_HMR_0230 [cytosol] → CoA [cytosol] + H+ [cytosol] + palmitolate [cytosol]
   Genes: ACOT2

68. (No3) (HMR_0230No3)
   8.4175e-07 prot_Q14032 [extracellular] + pmet_HMR_0230 [cytosol] → CoA [cytosol] + H+ [cytosol] + palmitolate [cytosol]
   Genes: BAAT

69. (No4) (HMR_0230No4)
   8.4175e-07 prot_Q8N9L9 [extracellular] + pmet_HMR_0230 [cytosol] → CoA [cytosol] + H+ [cytosol] + palmitolate [cytosol]
   Genes: ACOT4

70. (No5) (HMR_0230No5)
   8.4175e-07 prot_Q86TX2 [extracellular] + pmet_HMR_0230 [cytosol] → CoA [cytosol] + H+ [cytosol] + palmitolate [cytosol]
   Genes: ACOT1

71. (No6) (HMR_0230No6)
   2.4155e-05 prot_Q3I5F7 [extracellular] + pmet_HMR_0230 [cytosol] → CoA [cytosol] + H+ [cytosol] + palmitolate [cytosol]
   Genes: ACOT6

72. (arm) (arm_HMR_0234)
   7-hexadecenoyl-CoA + H2O → pmet_HMR_0234  (cytosol)
   Genes: ACOT7 or ACOT2 or BAAT or ACOT4 or ACOT1 or ACOT6

73. (No1) (HMR_0234No1)
   8.4175e-07 prot_O00154 [extracellular] + pmet_HMR_0234 [cytosol] → 7-palmitoleic acid [cytosol] + CoA [cytosol] + H+ [cytosol]
   Genes: ACOT7

74. (No2) (HMR_0234No2)
   8.4175e-07 prot_P49753 [extracellular] + pmet_HMR_0234 [cytosol] → 7-palmitoleic acid [cytosol] + CoA [cytosol] + H+ [cytosol]
   Genes: ACOT2

75. (No3) (HMR_0234No3)
   8.4175e-07 prot_Q14032 [extracellular] + pmet_HMR_0234 [cytosol] → 7-palmitoleic acid [cytosol] + CoA [cytosol] + H+ [cytosol]
   Genes: BAAT

76. (No4) (HMR_0234No4)
   8.4175e-07 prot_Q8N9L9 [extracellular] + pmet_HMR_0234 [cytosol] → 7-palmitoleic acid [cytosol] + CoA [cytosol] + H+ [cytosol]
   Genes: ACOT4

77. (No5) (HMR_0234No5)
   8.4175e-07 prot_Q86TX2 [extracellular] + pmet_HMR_0234 [cytosol] → 7-palmitoleic acid [cytosol] + CoA [cytosol] + H+ [cytosol]
   Genes: ACOT1

78. (No6) (HMR_0234No6)
   1.5964e-07 prot_Q3I5F7 [extracellular] + pmet_HMR_0234 [cytosol] → 7-palmitoleic acid [cytosol] + CoA [cytosol] + H+ [cytosol]
   Genes: ACOT6

79. (arm) (arm_HMR_0238)
   H2O + heptadecanoyl-CoA → pmet_HMR_0238  (cytosol)
   Genes: ACOT7 or ACOT2 or BAAT or ACOT4 or ACOT1 or ACOT6

80. (No1) (HMR_0238No1)
   8.4175e-07 prot_O00154 [extracellular] + pmet_HMR_0238 [cytosol] → CoA [cytosol] + H+ [cytosol] + margaric acid [cytosol]
   Genes: ACOT7

81. (No2) (HMR_0238No2)
   8.4175e-07 prot_P49753 [extracellular] + pmet_HMR_0238 [cytosol] → CoA [cytosol] + H+ [cytosol] + margaric acid [cytosol]
   Genes: ACOT2

82. (No3) (HMR_0238No3)
   8.4175e-07 prot_Q14032 [extracellular] + pmet_HMR_0238 [cytosol] → CoA [cytosol] + H+ [cytosol] + margaric acid [cytosol]
   Genes: BAAT

83. (No4) (HMR_0238No4)
   8.4175e-07 prot_Q8N9L9 [extracellular] + pmet_HMR_0238 [cytosol] → CoA [cytosol] + H+ [cytosol] + margaric acid [cytosol]
   Genes: ACOT4

84. (No5) (HMR_0238No5)
   8.4175e-07 prot_Q86TX2 [extracellular] + pmet_HMR_0238 [cytosol] → CoA [cytosol] + H+ [cytosol] + margaric acid [cytosol]
   Genes: ACOT1

85. (No6) (HMR_0238No6)
   1.5964e-07 prot_Q3I5F7 [extracellular] + pmet_HMR_0238 [cytosol] → CoA [cytosol] + H+ [cytosol] + margaric acid [cytosol]
   Genes: ACOT6

86. (arm) (arm_HMR_0242)
   (10Z)-heptadecenoyl-CoA + H2O → pmet_HMR_0242  (cytosol)
   Genes: ACOT7 or ACOT2 or BAAT or ACOT4 or ACOT1 or ACOT6

87. (No1) (HMR_0242No1)
   8.4175e-07 prot_O00154 [extracellular] + pmet_HMR_0242 [cytosol] → (10Z)-heptadecenoic acid [cytosol] + CoA [cytosol] + H+ [cytosol]
   Genes: ACOT7

88. (No2) (HMR_0242No2)
   8.4175e-07 prot_P49753 [extracellular] + pmet_HMR_0242 [cytosol] → (10Z)-heptadecenoic acid [cytosol] + CoA [cytosol] + H+ [cytosol]
   Genes: ACOT2

89. (No3) (HMR_0242No3)
   8.4175e-07 prot_Q14032 [extracellular] + pmet_HMR_0242 [cytosol] → (10Z)-heptadecenoic acid [cytosol] + CoA [cytosol] + H+ [cytosol]
   Genes: BAAT

90. (No4) (HMR_0242No4)
   8.4175e-07 prot_Q8N9L9 [extracellular] + pmet_HMR_0242 [cytosol] → (10Z)-heptadecenoic acid [cytosol] + CoA [cytosol] + H+ [cytosol]
   Genes: ACOT4

91. (No5) (HMR_0242No5)
   8.4175e-07 prot_Q86TX2 [extracellular] + pmet_HMR_0242 [cytosol] → (10Z)-heptadecenoic acid [cytosol] + CoA [cytosol] + H+ [cytosol]
   Genes: ACOT1

92. (No6) (HMR_0242No6)
   1.5964e-07 prot_Q3I5F7 [extracellular] + pmet_HMR_0242 [cytosol] → (10Z)-heptadecenoic acid [cytosol] + CoA [cytosol] + H+ [cytosol]
   Genes: ACOT6

93. (arm) (arm_HMR_0246)
   9-heptadecenoyl-CoA + H2O → pmet_HMR_0246  (cytosol)
   Genes: ACOT7 or ACOT2 or BAAT or ACOT4 or ACOT1 or ACOT6

94. (No1) (HMR_0246No1)
   8.4175e-07 prot_O00154 [extracellular] + pmet_HMR_0246 [cytosol] → 9-heptadecylenic acid [cytosol] + CoA [cytosol] + H+ [cytosol]
   Genes: ACOT7

95. (No2) (HMR_0246No2)
   8.4175e-07 prot_P49753 [extracellular] + pmet_HMR_0246 [cytosol] → 9-heptadecylenic acid [cytosol] + CoA [cytosol] + H+ [cytosol]
   Genes: ACOT2

96. (No3) (HMR_0246No3)
   8.4175e-07 prot_Q14032 [extracellular] + pmet_HMR_0246 [cytosol] → 9-heptadecylenic acid [cytosol] + CoA [cytosol] + H+ [cytosol]
   Genes: BAAT

97. (No4) (HMR_0246No4)
   8.4175e-07 prot_Q8N9L9 [extracellular] + pmet_HMR_0246 [cytosol] → 9-heptadecylenic acid [cytosol] + CoA [cytosol] + H+ [cytosol]
   Genes: ACOT4

98. (No5) (HMR_0246No5)
   8.4175e-07 prot_Q86TX2 [extracellular] + pmet_HMR_0246 [cytosol] → 9-heptadecylenic acid [cytosol] + CoA [cytosol] + H+ [cytosol]
   Genes: ACOT1

99. (No6) (HMR_0246No6)
   1.5964e-07 prot_Q3I5F7 [extracellular] + pmet_HMR_0246 [cytosol] → 9-heptadecylenic acid [cytosol] + CoA [cytosol] + H+ [cytosol]
   Genes: ACOT6

100. (arm) (arm_HMR_0250)
   H2O + stearoyl-CoA → pmet_HMR_0250  (cytosol)
   Genes: ACOT7 or ACOT2 or BAAT or ACOT4 or ACOT1 or ACOT6

101. (No1) (HMR_0250No1)
   0.01462 prot_O00154 [extracellular] + pmet_HMR_0250 [cytosol] → CoA [cytosol] + H+ [cytosol] + stearate [cytosol]
   Genes: ACOT7

102. (No2) (HMR_0250No2)
   0.01462 prot_P49753 [extracellular] + pmet_HMR_0250 [cytosol] → CoA [cytosol] + H+ [cytosol] + stearate [cytosol]
   Genes: ACOT2

103. (No3) (HMR_0250No3)
   0.01462 prot_Q14032 [extracellular] + pmet_HMR_0250 [cytosol] → CoA [cytosol] + H+ [cytosol] + stearate [cytosol]
   Genes: BAAT

104. (No4) (HMR_0250No4)
   0.01462 prot_Q8N9L9 [extracellular] + pmet_HMR_0250 [cytosol] → CoA [cytosol] + H+ [cytosol] + stearate [cytosol]
   Genes: ACOT4

105. (No5) (HMR_0250No5)
   0.01462 prot_Q86TX2 [extracellular] + pmet_HMR_0250 [cytosol] → CoA [cytosol] + H+ [cytosol] + stearate [cytosol]
   Genes: ACOT1

106. (No6) (HMR_0250No6)
   0.00023148 prot_Q3I5F7 [extracellular] + pmet_HMR_0250 [cytosol] → CoA [cytosol] + H+ [cytosol] + stearate [cytosol]
   Genes: ACOT6

107. (arm) (arm_HMR_0256)
   (13Z)-octadecenoyl-CoA + H2O → pmet_HMR_0256  (cytosol)
   Genes: ACOT7 or ACOT2 or BAAT or ACOT4 or ACOT1 or ACOT6

108. (No1) (HMR_0256No1)
   8.4175e-07 prot_O00154 [extracellular] + pmet_HMR_0256 [cytosol] → (13Z)-octadecenoic acid [cytosol] + CoA [cytosol] + H+ [cytosol]
   Genes: ACOT7

109. (No2) (HMR_0256No2)
   8.4175e-07 prot_P49753 [extracellular] + pmet_HMR_0256 [cytosol] → (13Z)-octadecenoic acid [cytosol] + CoA [cytosol] + H+ [cytosol]
   Genes: ACOT2

110. (No3) (HMR_0256No3)
   8.4175e-07 prot_Q14032 [extracellular] + pmet_HMR_0256 [cytosol] → (13Z)-octadecenoic acid [cytosol] + CoA [cytosol] + H+ [cytosol]
   Genes: BAAT

111. (No4) (HMR_0256No4)
   8.4175e-07 prot_Q8N9L9 [extracellular] + pmet_HMR_0256 [cytosol] → (13Z)-octadecenoic acid [cytosol] + CoA [cytosol] + H+ [cytosol]
   Genes: ACOT4

112. (No5) (HMR_0256No5)
   8.4175e-07 prot_Q86TX2 [extracellular] + pmet_HMR_0256 [cytosol] → (13Z)-octadecenoic acid [cytosol] + CoA [cytosol] + H+ [cytosol]
   Genes: ACOT1

113. (No6) (HMR_0256No6)
   1.5964e-07 prot_Q3I5F7 [extracellular] + pmet_HMR_0256 [cytosol] → (13Z)-octadecenoic acid [cytosol] + CoA [cytosol] + H+ [cytosol]
   Genes: ACOT6

114. (arm) (arm_HMR_0260)
   cis-vaccenoyl-CoA + H2O → pmet_HMR_0260  (cytosol)
   Genes: ACOT7 or ACOT2 or BAAT or ACOT4 or ACOT1 or ACOT6

115. (No1) (HMR_0260No1)
   8.4175e-07 prot_O00154 [extracellular] + pmet_HMR_0260 [cytosol] → cis-vaccenic acid [cytosol] + CoA [cytosol] + H+ [cytosol]
   Genes: ACOT7

116. (No2) (HMR_0260No2)
   8.4175e-07 prot_P49753 [extracellular] + pmet_HMR_0260 [cytosol] → cis-vaccenic acid [cytosol] + CoA [cytosol] + H+ [cytosol]
   Genes: ACOT2

117. (No3) (HMR_0260No3)
   8.4175e-07 prot_Q14032 [extracellular] + pmet_HMR_0260 [cytosol] → cis-vaccenic acid [cytosol] + CoA [cytosol] + H+ [cytosol]
   Genes: BAAT

118. (No4) (HMR_0260No4)
   8.4175e-07 prot_Q8N9L9 [extracellular] + pmet_HMR_0260 [cytosol] → cis-vaccenic acid [cytosol] + CoA [cytosol] + H+ [cytosol]
   Genes: ACOT4

119. (No5) (HMR_0260No5)
   8.4175e-07 prot_Q86TX2 [extracellular] + pmet_HMR_0260 [cytosol] → cis-vaccenic acid [cytosol] + CoA [cytosol] + H+ [cytosol]
   Genes: ACOT1

120. (No6) (HMR_0260No6)
   1.5964e-07 prot_Q3I5F7 [extracellular] + pmet_HMR_0260 [cytosol] → cis-vaccenic acid [cytosol] + CoA [cytosol] + H+ [cytosol]
   Genes: ACOT6

121. (arm) (arm_HMR_0264)
   H2O + oleoyl-CoA → pmet_HMR_0264  (cytosol)
   Genes: ACOT7 or ACOT2 or BAAT or ACOT4 or ACOT1 or ACOT6

122. (No1) (HMR_0264No1)
   8.4175e-07 prot_O00154 [extracellular] + pmet_HMR_0264 [cytosol] → CoA [cytosol] + H+ [cytosol] + oleate [cytosol]
   Genes: ACOT7

123. (No2) (HMR_0264No2)
   8.4175e-07 prot_P49753 [extracellular] + pmet_HMR_0264 [cytosol] → CoA [cytosol] + H+ [cytosol] + oleate [cytosol]
   Genes: ACOT2

124. (No3) (HMR_0264No3)
   8.4175e-07 prot_Q14032 [extracellular] + pmet_HMR_0264 [cytosol] → CoA [cytosol] + H+ [cytosol] + oleate [cytosol]
   Genes: BAAT

125. (No4) (HMR_0264No4)
   8.4175e-07 prot_Q8N9L9 [extracellular] + pmet_HMR_0264 [cytosol] → CoA [cytosol] + H+ [cytosol] + oleate [cytosol]
   Genes: ACOT4

126. (No5) (HMR_0264No5)
   8.4175e-07 prot_Q86TX2 [extracellular] + pmet_HMR_0264 [cytosol] → CoA [cytosol] + H+ [cytosol] + oleate [cytosol]
   Genes: ACOT1

127. (No6) (HMR_0264No6)
   0.025253 prot_Q3I5F7 [extracellular] + pmet_HMR_0264 [cytosol] → CoA [cytosol] + H+ [cytosol] + oleate [cytosol]
   Genes: ACOT6

128. (arm) (arm_HMR_0268)
   (9E)-octadecenoyl-CoA + H2O → pmet_HMR_0268  (cytosol)
   Genes: ACOT7 or ACOT2 or BAAT or ACOT4 or ACOT1 or ACOT6

129. (No1) (HMR_0268No1)
   8.4175e-07 prot_O00154 [extracellular] + pmet_HMR_0268 [cytosol] → CoA [cytosol] + elaidate [cytosol] + H+ [cytosol]
   Genes: ACOT7

130. (No2) (HMR_0268No2)
   8.4175e-07 prot_P49753 [extracellular] + pmet_HMR_0268 [cytosol] → CoA [cytosol] + elaidate [cytosol] + H+ [cytosol]
   Genes: ACOT2

131. (No3) (HMR_0268No3)
   8.4175e-07 prot_Q14032 [extracellular] + pmet_HMR_0268 [cytosol] → CoA [cytosol] + elaidate [cytosol] + H+ [cytosol]
   Genes: BAAT

132. (No4) (HMR_0268No4)
   8.4175e-07 prot_Q8N9L9 [extracellular] + pmet_HMR_0268 [cytosol] → CoA [cytosol] + elaidate [cytosol] + H+ [cytosol]
   Genes: ACOT4

133. (No5) (HMR_0268No5)
   8.4175e-07 prot_Q86TX2 [extracellular] + pmet_HMR_0268 [cytosol] → CoA [cytosol] + elaidate [cytosol] + H+ [cytosol]
   Genes: ACOT1

134. (No6) (HMR_0268No6)
   1.5964e-07 prot_Q3I5F7 [extracellular] + pmet_HMR_0268 [cytosol] → CoA [cytosol] + elaidate [cytosol] + H+ [cytosol]
   Genes: ACOT6

135. (arm) (arm_HMR_0272)
   (7Z)-octadecenoyl-CoA + H2O → pmet_HMR_0272  (cytosol)
   Genes: ACOT7 or ACOT2 or BAAT or ACOT4 or ACOT1 or ACOT6

136. (No1) (HMR_0272No1)
   8.4175e-07 prot_O00154 [extracellular] + pmet_HMR_0272 [cytosol] → (7Z)-octadecenoic acid [cytosol] + CoA [cytosol] + H+ [cytosol]
   Genes: ACOT7

137. (No2) (HMR_0272No2)
   8.4175e-07 prot_P49753 [extracellular] + pmet_HMR_0272 [cytosol] → (7Z)-octadecenoic acid [cytosol] + CoA [cytosol] + H+ [cytosol]
   Genes: ACOT2

138. (No3) (HMR_0272No3)
   8.4175e-07 prot_Q14032 [extracellular] + pmet_HMR_0272 [cytosol] → (7Z)-octadecenoic acid [cytosol] + CoA [cytosol] + H+ [cytosol]
   Genes: BAAT

139. (No4) (HMR_0272No4)
   8.4175e-07 prot_Q8N9L9 [extracellular] + pmet_HMR_0272 [cytosol] → (7Z)-octadecenoic acid [cytosol] + CoA [cytosol] + H+ [cytosol]
   Genes: ACOT4

140. (No5) (HMR_0272No5)
   8.4175e-07 prot_Q86TX2 [extracellular] + pmet_HMR_0272 [cytosol] → (7Z)-octadecenoic acid [cytosol] + CoA [cytosol] + H+ [cytosol]
   Genes: ACOT1

141. (No6) (HMR_0272No6)
   1.5964e-07 prot_Q3I5F7 [extracellular] + pmet_HMR_0272 [cytosol] → (7Z)-octadecenoic acid [cytosol] + CoA [cytosol] + H+ [cytosol]
   Genes: ACOT6

142. (arm) (arm_HMR_0276)
   (6Z,9Z)-octadecadienoyl-CoA + H2O → pmet_HMR_0276  (cytosol)
   Genes: ACOT7 or ACOT2 or BAAT or ACOT4 or ACOT1 or ACOT6

143. (No1) (HMR_0276No1)
   8.4175e-07 prot_O00154 [extracellular] + pmet_HMR_0276 [cytosol] → (6Z,9Z)-octadecadienoic acid [cytosol] + CoA [cytosol] + H+ [cytosol]
   Genes: ACOT7

144. (No2) (HMR_0276No2)
   8.4175e-07 prot_P49753 [extracellular] + pmet_HMR_0276 [cytosol] → (6Z,9Z)-octadecadienoic acid [cytosol] + CoA [cytosol] + H+ [cytosol]
   Genes: ACOT2

145. (No3) (HMR_0276No3)
   8.4175e-07 prot_Q14032 [extracellular] + pmet_HMR_0276 [cytosol] → (6Z,9Z)-octadecadienoic acid [cytosol] + CoA [cytosol] + H+ [cytosol]
   Genes: BAAT

146. (No4) (HMR_0276No4)
   8.4175e-07 prot_Q8N9L9 [extracellular] + pmet_HMR_0276 [cytosol] → (6Z,9Z)-octadecadienoic acid [cytosol] + CoA [cytosol] + H+ [cytosol]
   Genes: ACOT4

147. (No5) (HMR_0276No5)
   8.4175e-07 prot_Q86TX2 [extracellular] + pmet_HMR_0276 [cytosol] → (6Z,9Z)-octadecadienoic acid [cytosol] + CoA [cytosol] + H+ [cytosol]
   Genes: ACOT1

148. (No6) (HMR_0276No6)
   1.5964e-07 prot_Q3I5F7 [extracellular] + pmet_HMR_0276 [cytosol] → (6Z,9Z)-octadecadienoic acid [cytosol] + CoA [cytosol] + H+ [cytosol]
   Genes: ACOT6

149. (arm) (arm_HMR_0280)
   H2O + nonadecanoyl-CoA → pmet_HMR_0280  (cytosol)
   Genes: ACOT7 or ACOT2 or BAAT or ACOT4 or ACOT1 or ACOT6

150. (No1) (HMR_0280No1)
   8.4175e-07 prot_O00154 [extracellular] + pmet_HMR_0280 [cytosol] → CoA [cytosol] + H+ [cytosol] + nonadecylic acid [cytosol]
   Genes: ACOT7

151. (No2) (HMR_0280No2)
   8.4175e-07 prot_P49753 [extracellular] + pmet_HMR_0280 [cytosol] → CoA [cytosol] + H+ [cytosol] + nonadecylic acid [cytosol]
   Genes: ACOT2

152. (No3) (HMR_0280No3)
   8.4175e-07 prot_Q14032 [extracellular] + pmet_HMR_0280 [cytosol] → CoA [cytosol] + H+ [cytosol] + nonadecylic acid [cytosol]
   Genes: BAAT

153. (No4) (HMR_0280No4)
   8.4175e-07 prot_Q8N9L9 [extracellular] + pmet_HMR_0280 [cytosol] → CoA [cytosol] + H+ [cytosol] + nonadecylic acid [cytosol]
   Genes: ACOT4

154. (No5) (HMR_0280No5)
   8.4175e-07 prot_Q86TX2 [extracellular] + pmet_HMR_0280 [cytosol] → CoA [cytosol] + H+ [cytosol] + nonadecylic acid [cytosol]
   Genes: ACOT1

155. (No6) (HMR_0280No6)
   1.5964e-07 prot_Q3I5F7 [extracellular] + pmet_HMR_0280 [cytosol] → CoA [cytosol] + H+ [cytosol] + nonadecylic acid [cytosol]
   Genes: ACOT6

156. (arm) (arm_HMR_0284)
   eicosanoyl-CoA + H2O → pmet_HMR_0284  (cytosol)
   Genes: ACOT7 or ACOT2 or BAAT or ACOT4 or ACOT1 or ACOT6

157. (No1) (HMR_0284No1)
   8.4175e-07 prot_O00154 [extracellular] + pmet_HMR_0284 [cytosol] → CoA [cytosol] + eicosanoate [cytosol] + H+ [cytosol]
   Genes: ACOT7

158. (No2) (HMR_0284No2)
   8.4175e-07 prot_P49753 [extracellular] + pmet_HMR_0284 [cytosol] → CoA [cytosol] + eicosanoate [cytosol] + H+ [cytosol]
   Genes: ACOT2

159. (No3) (HMR_0284No3)
   8.4175e-07 prot_Q14032 [extracellular] + pmet_HMR_0284 [cytosol] → CoA [cytosol] + eicosanoate [cytosol] + H+ [cytosol]
   Genes: BAAT

160. (No4) (HMR_0284No4)
   8.4175e-07 prot_Q8N9L9 [extracellular] + pmet_HMR_0284 [cytosol] → CoA [cytosol] + eicosanoate [cytosol] + H+ [cytosol]
   Genes: ACOT4

161. (No5) (HMR_0284No5)
   8.4175e-07 prot_Q86TX2 [extracellular] + pmet_HMR_0284 [cytosol] → CoA [cytosol] + eicosanoate [cytosol] + H+ [cytosol]
   Genes: ACOT1

162. (No6) (HMR_0284No6)
   1.5964e-07 prot_Q3I5F7 [extracellular] + pmet_HMR_0284 [cytosol] → CoA [cytosol] + eicosanoate [cytosol] + H+ [cytosol]
   Genes: ACOT6

163. (arm) (arm_HMR_0290)
   (13Z)-eicosenoyl-CoA + H2O → pmet_HMR_0290  (cytosol)
   Genes: ACOT7 or ACOT2 or BAAT or ACOT4 or ACOT1 or ACOT6

164. (No1) (HMR_0290No1)
   8.4175e-07 prot_O00154 [extracellular] + pmet_HMR_0290 [cytosol] → (13Z)-eicosenoic acid [cytosol] + CoA [cytosol] + H+ [cytosol]
   Genes: ACOT7

165. (No2) (HMR_0290No2)
   8.4175e-07 prot_P49753 [extracellular] + pmet_HMR_0290 [cytosol] → (13Z)-eicosenoic acid [cytosol] + CoA [cytosol] + H+ [cytosol]
   Genes: ACOT2

166. (No3) (HMR_0290No3)
   8.4175e-07 prot_Q14032 [extracellular] + pmet_HMR_0290 [cytosol] → (13Z)-eicosenoic acid [cytosol] + CoA [cytosol] + H+ [cytosol]
   Genes: BAAT

167. (No4) (HMR_0290No4)
   8.4175e-07 prot_Q8N9L9 [extracellular] + pmet_HMR_0290 [cytosol] → (13Z)-eicosenoic acid [cytosol] + CoA [cytosol] + H+ [cytosol]
   Genes: ACOT4

168. (No5) (HMR_0290No5)
   8.4175e-07 prot_Q86TX2 [extracellular] + pmet_HMR_0290 [cytosol] → (13Z)-eicosenoic acid [cytosol] + CoA [cytosol] + H+ [cytosol]
   Genes: ACOT1

169. (No6) (HMR_0290No6)
   1.5964e-07 prot_Q3I5F7 [extracellular] + pmet_HMR_0290 [cytosol] → (13Z)-eicosenoic acid [cytosol] + CoA [cytosol] + H+ [cytosol]
   Genes: ACOT6

170. (arm) (arm_HMR_0294)
   (11Z)-eicosenoyl-CoA + H2O → pmet_HMR_0294  (cytosol)
   Genes: ACOT7 or ACOT2 or BAAT or ACOT4 or ACOT1 or ACOT6

171. (No1) (HMR_0294No1)
   8.4175e-07 prot_O00154 [extracellular] + pmet_HMR_0294 [cytosol] → cis-gondoic acid [cytosol] + CoA [cytosol]
   Genes: ACOT7

172. (No2) (HMR_0294No2)
   8.4175e-07 prot_P49753 [extracellular] + pmet_HMR_0294 [cytosol] → cis-gondoic acid [cytosol] + CoA [cytosol]
   Genes: ACOT2

173. (No3) (HMR_0294No3)
   8.4175e-07 prot_Q14032 [extracellular] + pmet_HMR_0294 [cytosol] → cis-gondoic acid [cytosol] + CoA [cytosol]
   Genes: BAAT

174. (No4) (HMR_0294No4)
   8.4175e-07 prot_Q8N9L9 [extracellular] + pmet_HMR_0294 [cytosol] → cis-gondoic acid [cytosol] + CoA [cytosol]
   Genes: ACOT4

175. (No5) (HMR_0294No5)
   8.4175e-07 prot_Q86TX2 [extracellular] + pmet_HMR_0294 [cytosol] → cis-gondoic acid [cytosol] + CoA [cytosol]
   Genes: ACOT1

176. (No6) (HMR_0294No6)
   1.5964e-07 prot_Q3I5F7 [extracellular] + pmet_HMR_0294 [cytosol] → cis-gondoic acid [cytosol] + CoA [cytosol]
   Genes: ACOT6

177. (arm) (arm_HMR_0298)
   9-eicosenoyl-CoA + H2O → pmet_HMR_0298  (cytosol)
   Genes: ACOT7 or ACOT2 or BAAT or ACOT4 or ACOT1 or ACOT6

178. (No1) (HMR_0298No1)
   8.4175e-07 prot_O00154 [extracellular] + pmet_HMR_0298 [cytosol] → 9-eicosenoic acid [cytosol] + CoA [cytosol] + H+ [cytosol]
   Genes: ACOT7

179. (No2) (HMR_0298No2)
   8.4175e-07 prot_P49753 [extracellular] + pmet_HMR_0298 [cytosol] → 9-eicosenoic acid [cytosol] + CoA [cytosol] + H+ [cytosol]
   Genes: ACOT2

180. (No3) (HMR_0298No3)
   8.4175e-07 prot_Q14032 [extracellular] + pmet_HMR_0298 [cytosol] → 9-eicosenoic acid [cytosol] + CoA [cytosol] + H+ [cytosol]
   Genes: BAAT

181. (No4) (HMR_0298No4)
   8.4175e-07 prot_Q8N9L9 [extracellular] + pmet_HMR_0298 [cytosol] → 9-eicosenoic acid [cytosol] + CoA [cytosol] + H+ [cytosol]
   Genes: ACOT4

182. (No5) (HMR_0298No5)
   8.4175e-07 prot_Q86TX2 [extracellular] + pmet_HMR_0298 [cytosol] → 9-eicosenoic acid [cytosol] + CoA [cytosol] + H+ [cytosol]
   Genes: ACOT1

183. (No6) (HMR_0298No6)
   1.5964e-07 prot_Q3I5F7 [extracellular] + pmet_HMR_0298 [cytosol] → 9-eicosenoic acid [cytosol] + CoA [cytosol] + H+ [cytosol]
   Genes: ACOT6

184. (arm) (arm_HMR_0302)
   (8Z,11Z)-eicosadienoyl-CoA + H2O → pmet_HMR_0302  (cytosol)
   Genes: ACOT7 or ACOT2 or BAAT or ACOT4 or ACOT1 or ACOT6

185. (No1) (HMR_0302No1)
   8.4175e-07 prot_O00154 [extracellular] + pmet_HMR_0302 [cytosol] → 8,11-eicosadienoic acid [cytosol] + CoA [cytosol] + H+ [cytosol]
   Genes: ACOT7

186. (No2) (HMR_0302No2)
   8.4175e-07 prot_P49753 [extracellular] + pmet_HMR_0302 [cytosol] → 8,11-eicosadienoic acid [cytosol] + CoA [cytosol] + H+ [cytosol]
   Genes: ACOT2

187. (No3) (HMR_0302No3)
   8.4175e-07 prot_Q14032 [extracellular] + pmet_HMR_0302 [cytosol] → 8,11-eicosadienoic acid [cytosol] + CoA [cytosol] + H+ [cytosol]
   Genes: BAAT

188. (No4) (HMR_0302No4)
   8.4175e-07 prot_Q8N9L9 [extracellular] + pmet_HMR_0302 [cytosol] → 8,11-eicosadienoic acid [cytosol] + CoA [cytosol] + H+ [cytosol]
   Genes: ACOT4

189. (No5) (HMR_0302No5)
   8.4175e-07 prot_Q86TX2 [extracellular] + pmet_HMR_0302 [cytosol] → 8,11-eicosadienoic acid [cytosol] + CoA [cytosol] + H+ [cytosol]
   Genes: ACOT1

190. (No6) (HMR_0302No6)
   1.5964e-07 prot_Q3I5F7 [extracellular] + pmet_HMR_0302 [cytosol] → 8,11-eicosadienoic acid [cytosol] + CoA [cytosol] + H+ [cytosol]
   Genes: ACOT6

191. (arm) (arm_HMR_0306)
   (5Z,8Z,11Z)-eicosatrienoyl-CoA + H2O → pmet_HMR_0306  (cytosol)
   Genes: ACOT7 or ACOT2 or BAAT or ACOT4 or ACOT1 or ACOT6

192. (No1) (HMR_0306No1)
   8.4175e-07 prot_O00154 [extracellular] + pmet_HMR_0306 [cytosol] → CoA [cytosol] + mead acid [cytosol]
   Genes: ACOT7

193. (No2) (HMR_0306No2)
   8.4175e-07 prot_P49753 [extracellular] + pmet_HMR_0306 [cytosol] → CoA [cytosol] + mead acid [cytosol]
   Genes: ACOT2

194. (No3) (HMR_0306No3)
   8.4175e-07 prot_Q14032 [extracellular] + pmet_HMR_0306 [cytosol] → CoA [cytosol] + mead acid [cytosol]
   Genes: BAAT

195. (No4) (HMR_0306No4)
   8.4175e-07 prot_Q8N9L9 [extracellular] + pmet_HMR_0306 [cytosol] → CoA [cytosol] + mead acid [cytosol]
   Genes: ACOT4

196. (No5) (HMR_0306No5)
   8.4175e-07 prot_Q86TX2 [extracellular] + pmet_HMR_0306 [cytosol] → CoA [cytosol] + mead acid [cytosol]
   Genes: ACOT1

197. (No6) (HMR_0306No6)
   1.5964e-07 prot_Q3I5F7 [extracellular] + pmet_HMR_0306 [cytosol] → CoA [cytosol] + mead acid [cytosol]
   Genes: ACOT6

198. (arm) (arm_HMR_0310)
   H2O + heneicosanoyl-CoA → pmet_HMR_0310  (cytosol)
   Genes: ACOT7 or ACOT2 or BAAT or ACOT4 or ACOT1 or ACOT6

199. (No1) (HMR_0310No1)
   8.4175e-07 prot_O00154 [extracellular] + pmet_HMR_0310 [cytosol] → CoA [cytosol] + H+ [cytosol] + henicosanoic acid [cytosol]
   Genes: ACOT7

200. (No2) (HMR_0310No2)
   8.4175e-07 prot_P49753 [extracellular] + pmet_HMR_0310 [cytosol] → CoA [cytosol] + H+ [cytosol] + henicosanoic acid [cytosol]
   Genes: ACOT2

201. (No3) (HMR_0310No3)
   8.4175e-07 prot_Q14032 [extracellular] + pmet_HMR_0310 [cytosol] → CoA [cytosol] + H+ [cytosol] + henicosanoic acid [cytosol]
   Genes: BAAT

202. (No4) (HMR_0310No4)
   8.4175e-07 prot_Q8N9L9 [extracellular] + pmet_HMR_0310 [cytosol] → CoA [cytosol] + H+ [cytosol] + henicosanoic acid [cytosol]
   Genes: ACOT4

203. (No5) (HMR_0310No5)
   8.4175e-07 prot_Q86TX2 [extracellular] + pmet_HMR_0310 [cytosol] → CoA [cytosol] + H+ [cytosol] + henicosanoic acid [cytosol]
   Genes: ACOT1

204. (No6) (HMR_0310No6)
   1.5964e-07 prot_Q3I5F7 [extracellular] + pmet_HMR_0310 [cytosol] → CoA [cytosol] + H+ [cytosol] + henicosanoic acid [cytosol]
   Genes: ACOT6

205. (arm) (arm_HMR_0314)
   docosanoyl-CoA + H2O → pmet_HMR_0314  (cytosol)
   Genes: ACOT7 or ACOT2 or BAAT or ACOT4 or ACOT1 or ACOT6

206. (No1) (HMR_0314No1)
   8.4175e-07 prot_O00154 [extracellular] + pmet_HMR_0314 [cytosol] → behenic acid [cytosol] + CoA [cytosol] + H+ [cytosol]
   Genes: ACOT7

207. (No2) (HMR_0314No2)
   8.4175e-07 prot_P49753 [extracellular] + pmet_HMR_0314 [cytosol] → behenic acid [cytosol] + CoA [cytosol] + H+ [cytosol]
   Genes: ACOT2

208. (No3) (HMR_0314No3)
   8.4175e-07 prot_Q14032 [extracellular] + pmet_HMR_0314 [cytosol] → behenic acid [cytosol] + CoA [cytosol] + H+ [cytosol]
   Genes: BAAT

209. (No4) (HMR_0314No4)
   8.4175e-07 prot_Q8N9L9 [extracellular] + pmet_HMR_0314 [cytosol] → behenic acid [cytosol] + CoA [cytosol] + H+ [cytosol]
   Genes: ACOT4

210. (No5) (HMR_0314No5)
   8.4175e-07 prot_Q86TX2 [extracellular] + pmet_HMR_0314 [cytosol] → behenic acid [cytosol] + CoA [cytosol] + H+ [cytosol]
   Genes: ACOT1

211. (No6) (HMR_0314No6)
   1.5964e-07 prot_Q3I5F7 [extracellular] + pmet_HMR_0314 [cytosol] → behenic acid [cytosol] + CoA [cytosol] + H+ [cytosol]
   Genes: ACOT6

212. (arm) (arm_HMR_0320)
   (13Z)-docosenoyl-CoA + H2O → pmet_HMR_0320  (cytosol)
   Genes: ACOT7 or ACOT2 or BAAT or ACOT4 or ACOT1 or ACOT6

213. (No1) (HMR_0320No1)
   8.4175e-07 prot_O00154 [extracellular] + pmet_HMR_0320 [cytosol] → cis-erucic acid [cytosol] + CoA [cytosol] + H+ [cytosol]
   Genes: ACOT7

214. (No2) (HMR_0320No2)
   8.4175e-07 prot_P49753 [extracellular] + pmet_HMR_0320 [cytosol] → cis-erucic acid [cytosol] + CoA [cytosol] + H+ [cytosol]
   Genes: ACOT2

215. (No3) (HMR_0320No3)
   8.4175e-07 prot_Q14032 [extracellular] + pmet_HMR_0320 [cytosol] → cis-erucic acid [cytosol] + CoA [cytosol] + H+ [cytosol]
   Genes: BAAT